# Citrate cycle (TCA cycle) - Enterobacteriaceae endosymbiont of Macroplea mutica
KEGG pathway eem00020
Organism: Enterobacteriaceae endosymbiont of Macroplea mutica (Prokaryotes > Bacteria > Enterobacteria > unclassified Enterobacteriaceae)
Genes are placed on KEGG's reference pathway by orthology. The organism may not use every step.
Only part of this genome's gene assignments is listed here.
Class: Metabolism > Carbohydrate metabolism

The citrate cycle (TCA cycle, Krebs cycle) is an important aerobic pathway for the final steps of the oxidation of carbohydrates and fatty acids. The cycle starts with acetyl-CoA, the activated form of acetate, derived from glycolysis and pyruvate oxidation for carbohydrates and from beta oxidation of fatty acids. The two-carbon acetyl group in acetyl-CoA is transferred to the four-carbon compound of oxaloacetate to form the six-carbon compound of citrate. In a series of reactions two carbons in citrate are oxidized to CO2 and the reaction pathway supplies NADH for use in the oxidative phosphorylation and other metabolic processes. The pathway also supplies important precursor metabolites including 2-oxoglutarate. At the end of the cycle the remaining four-carbon part is transformed back to oxaloacetate. According to the genome sequence data, many organisms seem to lack genes for the full cycle, but contain genes for specific segments.

## Pyruvate oxidation, pyruvate => acetyl-CoA (module M00307, complete in this genome)
Step 1: Pyruvate + Thiamin diphosphate => 2-(alpha-Hydroxyethyl)thiamine diphosphate. Pyruvate + Thiamin diphosphate <=> 2-(alpha-Hydroxyethyl)thiamine diphosphate + CO2 (R00014, EC 1.2.4.1). Catalysed by pyruvate dehydrogenase E1 component: aceE (GJT87_01055).
Step 2: 2-(alpha-Hydroxyethyl)thiamine diphosphate + Enzyme N6-(lipoyl)lysine <=> [Dihydrolipoyllysine-residue acetyltransferase] S-acetyldihydrolipoyllysine + Thiamin diphosphate (R03270, EC 1.2.4.1). Catalysed by pyruvate dehydrogenase E1 component: aceE.
Step 3: [Dihydrolipoyllysine-residue acetyltransferase] S-acetyldihydrolipoyllysine <=> Acetyl-CoA + Enzyme N6-(dihydrolipoyl)lysine. Acetyl-CoA + Enzyme N6-(dihydrolipoyl)lysine <=> CoA + [Dihydrolipoyllysine-residue acetyltransferase] S-acetyldihydrolipoyllysine (R02569, EC 2.3.1.12). Catalysed by pyruvate dehydrogenase E2 component (dihydrolipoyllysine-residue acetyltransferase): GJT87_01060.
Alternative to steps 1-3: Pyruvate => Acetyl-CoA. Pyruvate + CoA + NAD+ <=> Acetyl-CoA + CO2 + NADH + H+ (R00209, EC 1.2.1.104). Catalysed by pyruvate dehydrogenase E1 component: aceE; dihydrolipoyl dehydrogenase: lpdA (GJT87_01065); pyruvate dehydrogenase E2 component (dihydrolipoyllysine-residue acetyltransferase): GJT87_01060.
Step 4: Enzyme N6-(dihydrolipoyl)lysine <=> Enzyme N6-(lipoyl)lysine. Enzyme N6-(dihydrolipoyl)lysine + NAD+ <=> Enzyme N6-(lipoyl)lysine + NADH + H+ (R07618, EC 1.8.1.4). Catalysed by dihydrolipoyl dehydrogenase: lpdA.

## Further reactions
2-Oxoglutarate + Thiamin diphosphate => 3-Carboxy-1-hydroxypropyl-ThPP. 2-Oxoglutarate + Thiamin diphosphate <=> 3-Carboxy-1-hydroxypropyl-ThPP + CO2 (R00621, EC 1.2.4.2). Catalysed by 2-oxoglutarate dehydrogenase E1 component: GJT87_01020.
3-Carboxy-1-hydroxypropyl-ThPP + Enzyme N6-(lipoyl)lysine <=> [Dihydrolipoyllysine-residue succinyltransferase] S-succinyldihydrolipoyllysine + Thiamin diphosphate (R03316, EC 1.2.4.2). Catalysed by 2-oxoglutarate dehydrogenase E1 component: GJT87_01020.
[Dihydrolipoyllysine-residue succinyltransferase] S-succinyldihydrolipoyllysine <=> Succinyl-CoA + Enzyme N6-(dihydrolipoyl)lysine. Succinyl-CoA + Enzyme N6-(dihydrolipoyl)lysine <=> CoA + [Dihydrolipoyllysine-residue succinyltransferase] S-succinyldihydrolipoyllysine (R02570, EC 2.3.1.61). Catalysed by 2-oxoglutarate dehydrogenase E2 component (dihydrolipoamide succinyltransferase): GJT87_01025.

## Modules complete in this genome
Pyruvate oxidation, pyruvate => acetyl-CoA (M00307)
